D-Glutamine and D-glutamate metabolism in Ligilactobacillus salivarius
Subsystem of Ligilactobacillus_salivarius_MAG_01__testmultiplegenomes.RAST.fbamodel (TheMEMOLab/SalmonMicrobialGenomeAtlas_SMGA), a genome-scale metabolic model of Ligilactobacillus salivarius. It holds 3 reactions and 3 genes.
The model file names no subsystems; reactions are grouped by the subsystem or pathway that their identifiers have in BiGG, VMH, KEGG or MetaCyc, so a group may be only a fragment of its pathway.

- ATP + L-Alanine + UDP-MurNAc => ADP + Phosphate + H+ + UDP-N-acetylmuramoyl-L-alanine in the cytosol_0. UDP-N-acetylmuramate:L-alanine ligase (ADP-forming) (EC 6.3.2.8), encoded by Ligilactobacillus_salivarius_MAG_01__testmultiplegenomes.RAST.CDS.767.
- ATP + D-Glutamate + UDP-N-acetylmuramoyl-L-alanine => ADP + Phosphate + H+ + UDP-N-acetylmuramoyl-L-alanyl-D-glutamate in the cytosol_0. UDP-N-acetylmuramoyl-L-alanine:D-glutamate ligase(ADP-forming) (EC 6.3.2.9), encoded by Ligilactobacillus_salivarius_MAG_01__testmultiplegenomes.RAST.CDS.586.
- L-Glutamate <=> D-Glutamate in the cytosol_0. glutamate racemase (EC 5.1.1.3), encoded by Ligilactobacillus_salivarius_MAG_01__testmultiplegenomes.RAST.CDS.547.